Cardiolipin Biosynthesis CL(10:0/11:0/12:0/i-20:0) (SMP0175931, PW177623)

Organism: Homo sapiens
Category: Metabolite Pathway / Metabolic

Description
Cardiolipin (CL) is an important component of the inner mitochondrial membrane where it constitutes about 20% of the total lipid composition. It is essential for the optimal function of numerous enzymes that are involved in mitochondrial energy metabolism (Wikipedia). Cardiolipin biosynthesis occurs mainly in the mitochondria, but there also exists an alternative synthesis route for CDP-diacylglycerol that takes place in the endoplasmic reticulum. This second route may supplement this pathway. All membrane-localized enzymes are coloured dark green in the image. First, dihydroxyacetone phosphate (or glycerone phosphate) from glycolysis is used by the cytosolic enzyme glycerol-3-phosphate dehydrogenase [NAD(+)] to synthesize sn-glycerol 3-phosphate. Second, the mitochondrial outer membrane enzyme glycerol-3-phosphate acyltransferase esterifies an acyl-group to the sn-1 position of sn-glycerol 3-phosphate to form 1-acyl-sn-glycerol 3-phosphate (lysophosphatidic acid or LPA). Third, the enzyme 1-acyl-sn-glycerol-3-phosphate acyltransferase converts LPA into phosphatidic acid (PA or 1,2-diacyl-sn-glycerol 3-phosphate) by esterifying an acyl-group to the sn-2 position of the glycerol backbone. PA is then transferred to the inner mitochondrial membrane to continue cardiolipin synthesis. Fourth, magnesium-dependent phosphatidate cytidylyltransferase catalyzes the conversion of PA into CDP-diacylglycerol. Fifth, CDP-diacylglycerol--glycerol-3-phosphate 3-phosphatidyltransferase synthesizes phosphatidylglycerophosphate (PGP). Sixth, phosphatidylglycerophosphatase and protein-tyrosine phosphatase dephosphorylates PGP to form phosphatidylglycerol (PG). Last, cardiolipin synthase catalyzes the synthesis of cardiolipin by transferring a phosphatidyl group from a second CDP-diacylglycerol to PG. It requires a divalent metal cation cofactor.

Proteins
Glycerol-3-phosphate dehydrogenase [NAD(+)], cytoplasmic (GPD1, P21695); 1-Acyl-sn-glycerol-3-phosphate acyltransferase epsilon (AGPAT5, Q9NUQ2); Phosphatidate cytidylyltransferase 2 (CDS2, O95674); CDP-diacylglycerol--glycerol-3-phosphate 3-phosphatidyltransferase, mitochondrial (PGS1, Q32NB8); Phosphatidylglycerophosphatase and protein-tyrosine phosphatase 1 (PTPMT1, Q8WUK0); Cardiolipin synthase (CRLS1, Q9UJA2); Glycerol-3-phosphate acyltransferase

Genes in the diagram
GPAM

Metabolites
Coenzyme A; Cytidine monophosphate; Cytidine triphosphate; Decanoyl-CoA; Dihydroxyacetone phosphate; Glycerol 3-phosphate; Hydrogen Ion; LysoPA(10:0/0:0); NAD; NADH; PG(16:0/16:0); Phosphate; Pyrophosphate; Undecanoyl-CoA; Water

Reactions among these elements
1. Dihydroxyacetone phosphate + NADH => Glycerol 3-phosphate + NAD; catalyst: Glycerol-3-phosphate dehydrogenase [NAD(+)], cytoplasmic (GPD1)
2. Decanoyl-CoA + Glycerol 3-phosphate => Coenzyme A + LysoPA(10:0/0:0); catalyst: Glycerol-3-phosphate acyltransferase (GPAM), glycerol-3-phosphate acyltransferase

References
PMID 16678169, PMID 21173190, PMID 22409430, PMID 18238778, PMID 16460752, PMID 24549054, PMID 7772607, PMID 14702039, PMID 17974005